1249615.4 (emmamglass/PATHGENN): Pantothenate and CoA biosynthesis
Organism: Mycobacterium tuberculosis K
13 reactions and 11 genes.
The model file names no subsystems; reactions are grouped by the subsystem or pathway that their identifiers have in BiGG, VMH, KEGG or MetaCyc, so a group may be only a fragment of its pathway.
Gene identifiers with a prefix, such as mtn:ERDMAN_2445, appear to be sequence matches in KEGG and can belong to other species.

reaction | equation | compartment | EC | gene rule | PMID
2,3-Dihydroxy-3-methylbutanoate hydro-lyase | 2,3-Dihydroxy-isovalerate => H2O + 3-Methyl-2-oxobutanoate | cytosol | 4.2.1.9 | mtu:Rv0189c | -
3-CH3-2-OXOBUTANOATE-OH-CH3-XFER-RXN | H2O + 3-Methyl-2-oxobutanoate + 5-10-Methylenetetrahydrofolate <=> Tetrahydrofolate + 2-Dehydropantoate | cytosol | 2.1.2.11 | mtn:ERDMAN_2445 | -
(R)-Pantoate:NADP+ 2-oxidoreductase | Pantoate + NADP <=> 2-Dehydropantoate + NADPH + H+ | cytosol | 1.1.1.169 | mnv:MNVI_36400 or mtv:RVBD_2573 | -
Dephospho-Coa Kinase | Dephospho-CoA + ATP => ADP + CoA + H+ | cytosol | 2.7.1.24 | mtu:Rv1631 | -
ATP:pantothenate 4'-phosphotransferase | Pantetheine + ATP <=> Phosphopantetheine + ADP + H+ | cytosol | 2.7.1.33, 2.7.1.34 | mtl:CCDC5180_1000 | -
Dephospho-CoA nucleotidohydrolase | H2O + Dephospho-CoA <=> AMP + 2 H+ + Phosphopantetheine | cytosol | 3.6.1.9 | - | -
ATP:pantothenate 4'-phosphotransferase | PAN + ATP <=> ADP + H+ + 4-phosphopantothenate | cytosol | 2.7.1.33 | mtl:CCDC5180_1000 | -
(R)-4'-Phosphopantothenate:L-Cysteine Ligase | 4-phosphopantothenate + CTP + L-Cysteine => CMP + PPi + 2 H+ + (R)-4'-Phosphopantothenoyl-L-cysteine | cytosol | 6.3.2.5 | brc:BCCGELA001_00345 or mtu:Rv1391 | -
N-[(R)-4'-Phosphopantothenoyl]-L-cysteine carboxy-lyase | (R)-4'-Phosphopantothenoyl-L-cysteine + H+ => Phosphopantetheine + CO2 | cytosol | 4.1.1.36 | brc:BCCGELA001_00345 or mtu:Rv1391 | -
ATP:pantothenate 4'-phosphotransferase | N-Pantothenoylcysteine + ATP <=> ADP + H+ + (R)-4'-Phosphopantothenoyl-L-cysteine | cytosol | 2.7.1.33 | mtl:CCDC5180_1000 | -
Acetolactate Synthase | 2 Pyruvate + H+ => ALCTT + CO2 | cytosol | 2.2.1.6 | mrh:MycrhN_0652 or mtu:Rv1820 | -
CoA:apo-[acyl-carrier-protein] pantetheinephosphotransferase | apo-ACP + CoA <=> Adenosine 3-5-bisphosphate + ACP | cytosol | 2.7.8.-, 2.7.8.7 | mtu:Rv2523c | -
Pantothenate amidohydrolase | H2O + PAN <=> beta-Alanine + Pantoate | cytosol | 3.5.1.22 | - | -

Genes: mtu:Rv0189c, brc:BCCGELA001_00345, mtu:Rv1391, mnv:MNVI_36400, mtv:RVBD_2573, mtu:Rv1631, mtl:CCDC5180_1000, mrh:MycrhN_0652, mtu:Rv1820, mtn:ERDMAN_2445, mtu:Rv2523c